One subsystem of Gut microbiome atlas model msp_1475, a genome-scale metabolic model of Bacteroidales bacterium M1 (metagenomic species pangenome msp_1475): 11 reactions.
The model file names no subsystems; reactions are grouped by the subsystem or pathway that their identifiers have in BiGG, VMH, KEGG or MetaCyc, so a group may be only a fragment of its pathway.

1. 2-Acetolactate pyruvate-lyase (carboxylating), EC 2.2.1.6, 4.1.3.18
   2 Pyruvate + H+ → CO2 + ALCTT  (cytosol)

2. 2,3-Dihydroxy-3-methylbutanoate:NADP+ oxidoreductase (isomerizing), EC 1.1.1.86
   NADPH + H+ + ALCTT → NADP + 2,3-Dihydroxy-isovalerate  (cytosol)

3. 2,3-Dihydroxy-3-methylbutanoate hydro-lyase, EC 4.2.1.9
   2,3-Dihydroxy-isovalerate → H2O + 3-Methyl-2-oxobutanoate  (cytosol)

4. 5,10-Methylenetetrahydrofolate:3-methyl-2-oxobutanoate, EC 2.1.2.11
   H2O + 3-Methyl-2-oxobutanoate + 5-10-Methylenetetrahydrofolate ⇌ Tetrahydrofolate + 2-Dehydropantoate  (cytosol)

5. ATP:pantothenate 4'-phosphotransferase, EC 2.7.1.33, 2.7.1.34
   ATP + Pantetheine → ADP + Phosphopantetheine  (cytosol)

6. ATP:pantetheine-4'-phosphate adenylyltransferase, EC 2.7.7.3
   ATP + Phosphopantetheine ⇌ PPi + Dephospho-CoA  (cytosol)

7. ATP:dephospho-CoA 3'-phosphotransferase, EC 2.7.1.24
   ATP + Dephospho-CoA → ADP + CoA  (cytosol)

8. ATP:pantothenate 4'-phosphotransferase, EC 2.7.1.33
   ATP + N-Pantothenoylcysteine ⇌ ADP + (R)-4'-Phosphopantothenoyl-L-cysteine  (cytosol)

9. N-[(R)-4'-Phosphopantothenoyl]-L-cysteine carboxy-lyase, EC 4.1.1.36
   H+ + (R)-4'-Phosphopantothenoyl-L-cysteine → CO2 + Phosphopantetheine  (cytosol)

10. ATP:pantothenate 4'-phosphotransferase, EC 2.7.1.33
   ATP + PAN → ADP + 4-phosphopantothenate  (cytosol)

11. phosphopantothenate-cysteine ligase, EC 6.3.2.5
   CTP + L-Cysteine + 4-phosphopantothenate → PPi + CMP + (R)-4'-Phosphopantothenoyl-L-cysteine  (cytosol)

Subsystem: Pantothenate and CoA biosynthesis